A KEGG organism pathway
Organism: Corynebacterium pseudotuberculosis Cp162 (Prokaryotes > Bacteria > Actinomycetota > Corynebacterium)
Projected from a reference pathway through KEGG orthologs, so not all of it need apply to this organism.

## Reaction sequence 1 (genes listed for only part of it)
1) GTP => Formamidopyrimidine nucleoside triphosphate. GTP + H2O <=> Formamidopyrimidine nucleoside triphosphate (R00428, EC 3.5.4.16). Catalysed by GTP cyclohydrolase IA: folE (CP162_09280).
2) Formamidopyrimidine nucleoside triphosphate => 2,5-Diaminopyrimidine nucleoside triphosphate. Formamidopyrimidine nucleoside triphosphate + H2O <=> 2,5-Diaminopyrimidine nucleoside triphosphate + Formate (R05046, EC 3.5.4.16). Catalysed by GTP cyclohydrolase IA: folE.
3) 2,5-Diaminopyrimidine nucleoside triphosphate <=> 2,5-Diamino-6-(5'-triphosphoryl-3',4'-trihydroxy-2'-oxopentyl)-amino-4-oxopyrimidine (R05048, EC 3.5.4.16). Catalysed by GTP cyclohydrolase IA: folE.
4) 2,5-Diamino-6-(5'-triphosphoryl-3',4'-trihydroxy-2'-oxopentyl)-amino-4-oxopyrimidine => 7,8-Dihydroneopterin 3'-triphosphate. 7,8-Dihydroneopterin 3'-triphosphate + H2O <=> 2,5-Diamino-6-(5'-triphosphoryl-3',4'-trihydroxy-2'-oxopentyl)-amino-4-oxopyrimidine (R04639, EC 3.5.4.16). Catalysed by GTP cyclohydrolase IA: folE.
5) 7,8-Dihydroneopterin 3'-triphosphate => Dihydroneopterin phosphate. Reaction R04638. No gene is listed for this step.
6) Dihydroneopterin phosphate => 7,8-Dihydroneopterin. Reaction R04621. No gene is listed for this step.
7) 7,8-Dihydroneopterin => 6-(Hydroxymethyl)-7,8-dihydropterin. 7,8-Dihydroneopterin <=> Glycolaldehyde + 6-(Hydroxymethyl)-7,8-dihydropterin (R03504, EC 4.1.2.25). Catalysed by 7,8-dihydroneopterin aldolase/epimerase/oxygenase: folB (CP162_09270).
8) 6-(Hydroxymethyl)-7,8-dihydropterin => 6-Hydroxymethyl-7,8-dihydropterin diphosphate. ATP + 6-(Hydroxymethyl)-7,8-dihydropterin <=> AMP + 6-Hydroxymethyl-7,8-dihydropterin diphosphate (R03503, EC 2.7.6.3). Catalysed by 2-amino-4-hydroxy-6-hydroxymethyldihydropteridine diphosphokinase: folK (CP162_09265).
9) From the product of step 7: 6-(Hydroxymethyl)-7,8-dihydropterin => Dihydropteroate. 6-(Hydroxymethyl)-7,8-dihydropterin + 4-Aminobenzoate <=> Dihydropteroate + H2O (R03066, EC 2.5.1.15). Catalysed by dihydropteroate synthase: folP (CP162_09275), folP (CP162_07190).
10) From the product of step 8: 6-Hydroxymethyl-7,8-dihydropterin diphosphate => Dihydropteroate. 6-Hydroxymethyl-7,8-dihydropterin diphosphate + 4-Aminobenzoate <=> Diphosphate + Dihydropteroate (R03067, EC 2.5.1.15). Catalysed by dihydropteroate synthase: folP.
11) Dihydropteroate => Dihydrofolate. ATP + Dihydropteroate + L-Glutamate <=> ADP + Orthophosphate + Dihydrofolate (R02237, EC 6.3.2.12, 6.3.2.17). Catalysed by dihydrofolate synthase / folylpolyglutamate synthase: CP162_08120.
12) Dihydrofolate <=> Tetrahydrofolate. Tetrahydrofolate + NAD+ <=> Dihydrofolate + NADH + H+ (R00936, EC 1.5.1.3). Catalysed by dihydrofolate reductase: CP162_03205. Alternatively: Tetrahydrofolate + NADP+ <=> Dihydrofolate + NADPH + H+ (R00939, EC 1.5.1.3). Catalysed by dihydrofolate reductase: CP162_03205.

## Further reactions
GTP => 2,5-Diamino-6-(5-phospho-D-ribosylamino)pyrimidin-4(3H)-one. GTP + 4 H2O <=> Formate + 2,5-Diamino-6-(5-phospho-D-ribosylamino)pyrimidin-4(3H)-one + 2 Orthophosphate (R00425, EC 3.5.4.25). Catalysed by 3,4-dihydroxy 2-butanone 4-phosphate synthase / GTP cyclohydrolase II: CP162_05510.
GTP => (8S)-3',8-Cyclo-7,8-dihydroguanosine 5'-triphosphate. GTP + S-Adenosyl-L-methionine + Reduced acceptor <=> (8S)-3',8-Cyclo-7,8-dihydroguanosine 5'-triphosphate + 5'-Deoxyadenosine + L-Methionine + Acceptor (R09394, EC 4.1.99.22). Catalysed by GTP 3',8-cyclase: moaA (CP162_02045).
(8S)-3',8-Cyclo-7,8-dihydroguanosine 5'-triphosphate => Precursor Z. (8S)-3',8-Cyclo-7,8-dihydroguanosine 5'-triphosphate + H2O <=> Precursor Z + Diphosphate (R11372, EC 4.6.1.17). Catalysed by cyclic pyranopterin monophosphate synthase: moaC (CP162_02035).
Adenylated molybdopterin => Molybdoenzyme molybdenum cofactor. Adenylated molybdopterin + Molybdate <=> Molybdoenzyme molybdenum cofactor + AMP + H2O (R09735, EC 2.10.1.1). Catalysed by molybdopterin molybdotransferase: CP162_03420, CP162_02040.
7,8-Dihydroneopterin => 7,8-Dihydroxanthopterin. 7,8-Dihydroneopterin + Oxygen <=> 7,8-Dihydroxanthopterin + Formate + Glycolaldehyde (R11037, EC 1.13.11.81). Catalysed by 7,8-dihydroneopterin aldolase/epimerase/oxygenase: folB.
7,8-Dihydroneopterin <=> 7,8-Dihydromonapterin (R11073, EC 5.1.99.8). Catalysed by 7,8-dihydroneopterin aldolase/epimerase/oxygenase: folB.
Dihydrofolate <=> Folate. Dihydrofolate + NAD+ <=> Folate + NADH + H+ (R02235, EC 1.5.1.3). Catalysed by dihydrofolate reductase: CP162_03205.
Folate => Tetrahydrofolate. Tetrahydrofolate + 2 NAD+ <=> Folate + 2 NADH + 2 H+ (R00937, EC 1.5.1.3). Catalysed by dihydrofolate reductase: CP162_03205.
Tetrahydrofolate <=> THF-L-glutamate. ATP + Tetrahydrofolate + L-Glutamate <=> ADP + Orthophosphate + THF-L-glutamate (R00942, EC 6.3.2.17). Catalysed by dihydrofolate synthase / folylpolyglutamate synthase: CP162_08120.
Folate => Tetrahydrofolate. Tetrahydrofolate + 2 NADP+ <=> Folate + 2 NADPH + 2 H+ (R00940, EC 1.5.1.3). Catalysed by dihydrofolate reductase: CP162_03205.
Dihydrofolate <=> Folate. Dihydrofolate + NADP+ <=> Folate + NADPH + H+ (R02236, EC 1.5.1.3). Catalysed by dihydrofolate reductase: CP162_03205.
7,8-Dihydrobiopterin => Tetrahydrobiopterin. Tetrahydrobiopterin + NADP+ <=> 7,8-Dihydrobiopterin + NADPH + H+ (R11765, EC 1.5.1.3). Catalysed by dihydrofolate reductase: CP162_03205.
Chorismate => 4-Amino-4-deoxychorismate. Chorismate + L-Glutamine <=> 4-Amino-4-deoxychorismate + L-Glutamate (R01716, EC 2.6.1.85). Catalysed by para-aminobenzoate synthetase: pabB (CP162_08145).
4-Amino-4-deoxychorismate => 4-Aminobenzoate. 4-Amino-4-deoxychorismate <=> 4-Aminobenzoate + Pyruvate (R05553, EC 4.1.3.38). Catalysed by 4-amino-4-deoxychorismate lyase: CP162_08905.
THF-polyglutamate <=> THF-polyglutamate. ATP + THF-polyglutamate(n) + L-Glutamate <=> ADP + Orthophosphate + THF-polyglutamate(n+1) (R04241, EC 6.3.2.17). Catalysed by dihydrofolate synthase / folylpolyglutamate synthase: CP162_08120.

This pathway is Folate biosynthesis - Corynebacterium pseudotuberculosis Cp162.
KEGG pathway cou00790
Class: Metabolism > Metabolism of cofactors and vitamins
